filtered-Reactions.tbl (DriesClose/Validation-PaRMMoSaHN): Escherichia coli serotype O:85/Salmonella enterica serotype O:17 O antigen biosynthesis
Organism: an organism or community that the file does not name
3 reactions and 1 gene.

reaction | equation | compartment | EC | gene rule | PMID
UDP-N-acetyl-D-glucosamine 2-epimerase | H2O + UDP-N-acetylglucosamine -> UDP + N-Acetyl-D-mannosamine | cytosol | 5.1.3.14 | HFBJIN_02330 | -
UDP-N-acetyl-D-glucosamine 2-epimerase | UDP-N-acetylglucosamine <-> UDP-N-acetyl-D-mannosamine | cytosol | 5.1.3.14 | HFBJIN_02330 | -
N-acetyl-D-mannosamine N-acetylmannosaminohydrolase | H2O + UDP-N-acetyl-D-mannosamine -> UDP + N-Acetyl-D-mannosamine | cytosol | 5.1.3.14 | HFBJIN_02330 | -